universe_archaea (cdanielmachado/carveme): Terpenoid backbone biosynthesis
Organism: an organism or community that the file does not name
8 reactions.
The model file names no subsystems; reactions are grouped by the subsystem or pathway that their identifiers have in BiGG, VMH, KEGG or MetaCyc, so a group may be only a fragment of its pathway.

- 2-C-methyl-D-erythritol 2,4-cyclodiphosphate + Reduced ferredoxin + H+ ⇌ Oxidized ferredoxin + 1-hydroxy-2-methyl-2-(E)-butenyl 4-diphosphate + H2O in the cytosol. MECDPDH4E, no gene assigned.
- 1-hydroxy-2-methyl-2-(E)-butenyl 4-diphosphate + H+ + NADPH → Dimethylallyl diphosphate + H2O + NADP+ in the cytosol. 1-hydroxy-2-methyl-2-(E)-butenyl 4-diphosphate reductase (dmpp) (EC 1.17.1.2), no gene assigned.
- 1-hydroxy-2-methyl-2-(E)-butenyl 4-diphosphate + H+ + NADPH → H2O + Isopentenyl diphosphate + NADP+ in the cytosol. 1-hydroxy-2-methyl-2-(E)-butenyl 4-diphosphate reductase (ipdp) (EC 1.17.1.2), no gene assigned.
- Geranylgeranyl diphosphate + Isopentenyl diphosphate → All trans Pentaprenyl diphosphate + Diphosphate in the cytosol. Geranylgeranyltranstransferase (EC 2.5.1.81), no gene assigned.
- Isopentenyl diphosphate + All trans Pentaprenyl diphosphate → All trans Hexaprenyl diphosphate + Diphosphate in the cytosol. Trans pentaprenyltranstransferase (EC 2.5.1.-), no gene assigned.
- 2-C-methyl-D-erythritol 2,4-cyclodiphosphate + NADPH → 1-hydroxy-2-methyl-2-(E)-butenyl 4-diphosphate + H2O + NADP+ in the cytosol. 2C-methyl-D-erythritol 2,4 cyclodiphosphate dehydratase, no gene assigned.
- CoA + (R)-mevalonate + NAD+ → 3 H+ + Hydroxymethylglutaryl CoA + NADH in the cytosol. MVNOR, no gene assigned.
- Hydroxymethylglutaryl CoA → Acetoacetate + Acetyl-CoA in the cytosol. Hydroxymethylglutaryl-CoA lyase (EC 4.1.3.4), no gene assigned.